A KEGG organism pathway
Organism: Synechococcus sp. KORDI-52 (Prokaryotes > Bacteria > Cyanobacteriota > Synechococcus) (part 1 of 6)
Projected from a reference pathway through KEGG orthologs, so not all of it need apply to this organism.

Reaction sequence 1
1) Acetyl-[acyl-carrier protein] + Malonyl-[acyl-carrier protein] <=> Acetoacetyl-[acp]. Acetyl-[acyl-carrier protein] + Malonyl-[acyl-carrier protein] <=> Acetoacetyl-[acp] + CO2 + Acyl-carrier protein (R04355, EC 2.3.1.179). Catalysed by 3-oxoacyl-[acyl-carrier-protein] synthase II: KR52_01825, KR52_05015.
2) Acetoacetyl-[acp] <=> (3R)-3-Hydroxybutanoyl-[acyl-carrier protein]. (3R)-3-Hydroxybutanoyl-[acyl-carrier protein] + NADP+ <=> Acetoacetyl-[acp] + NADPH + H+ (R04533, EC 1.1.1.100). Catalysed by 3-oxoacyl-[acyl-carrier protein] reductase: KR52_13910.
3) (3R)-3-Hydroxybutanoyl-[acyl-carrier protein] <=> But-2-enoyl-[acyl-carrier protein]. (3R)-3-Hydroxybutanoyl-[acyl-carrier protein] <=> But-2-enoyl-[acyl-carrier protein] + H2O (R04428, EC 4.2.1.59). Catalysed by 3-hydroxyacyl-[acyl-carrier-protein] dehydratase: KR52_05495.
4) But-2-enoyl-[acyl-carrier protein] <=> Butyryl-[acp]. Butyryl-[acp] + NAD+ <=> But-2-enoyl-[acyl-carrier protein] + NADH + H+ (R04429, EC 1.3.1.9). Catalysed by enoyl-[acyl-carrier protein] reductase I: KR52_01375. Alternatively: Butyryl-[acp] + NADP+ <=> But-2-enoyl-[acyl-carrier protein] + NADPH + H+ (R04430, EC 1.3.1.10). Catalysed by enoyl-[acyl-carrier protein] reductase I: KR52_01375.
5) Butyryl-[acp] + Malonyl-[acyl-carrier protein] <=> 3-Oxohexanoyl-[acp]. Butyryl-[acp] + Malonyl-[acyl-carrier protein] <=> 3-Oxohexanoyl-[acp] + CO2 + Acyl-carrier protein (R04952, EC 2.3.1.179). Catalysed by 3-oxoacyl-[acyl-carrier-protein] synthase II: KR52_01825, KR52_05015.
6) 3-Oxohexanoyl-[acp] <=> (3R)-3-Hydroxyhexanoyl-[acyl-carrier protein]. (3R)-3-Hydroxyhexanoyl-[acyl-carrier protein] + NADP+ <=> 3-Oxohexanoyl-[acp] + NADPH + H+ (R04953, EC 1.1.1.100). Catalysed by 3-oxoacyl-[acyl-carrier protein] reductase: KR52_13910.
7) (3R)-3-Hydroxyhexanoyl-[acyl-carrier protein] <=> trans-Hex-2-enoyl-[acp]. (3R)-3-Hydroxyhexanoyl-[acyl-carrier protein] <=> trans-Hex-2-enoyl-[acp] + H2O (R04954, EC 4.2.1.59). Catalysed by 3-hydroxyacyl-[acyl-carrier-protein] dehydratase: KR52_05495.
8) trans-Hex-2-enoyl-[acp] <=> Hexanoyl-[acp]. Hexanoyl-[acp] + NAD+ <=> trans-Hex-2-enoyl-[acp] + NADH + H+ (R04955, EC 1.3.1.9). Catalysed by enoyl-[acyl-carrier protein] reductase I: KR52_01375. Alternatively: Hexanoyl-[acp] + NADP+ <=> trans-Hex-2-enoyl-[acp] + NADPH + H+ (R04956, EC 1.3.1.10). Catalysed by enoyl-[acyl-carrier protein] reductase I: KR52_01375.
9) Hexanoyl-[acp] + Malonyl-[acyl-carrier protein] <=> 3-Oxooctanoyl-[acp]. Hexanoyl-[acp] + Malonyl-[acyl-carrier protein] <=> 3-Oxooctanoyl-[acp] + CO2 + Acyl-carrier protein (R04957, EC 2.3.1.179). Catalysed by 3-oxoacyl-[acyl-carrier-protein] synthase II: KR52_01825, KR52_05015.
10) 3-Oxooctanoyl-[acp] <=> (3R)-3-Hydroxyoctanoyl-[acyl-carrier protein]. (3R)-3-Hydroxyoctanoyl-[acyl-carrier protein] + NADP+ <=> 3-Oxooctanoyl-[acp] + NADPH + H+ (R04536, EC 1.1.1.100). Catalysed by 3-oxoacyl-[acyl-carrier protein] reductase: KR52_13910.
11) (3R)-3-Hydroxyoctanoyl-[acyl-carrier protein] <=> trans-Oct-2-enoyl-[acp]. (3R)-3-Hydroxyoctanoyl-[acyl-carrier protein] <=> trans-Oct-2-enoyl-[acp] + H2O (R04537, EC 4.2.1.59). Catalysed by 3-hydroxyacyl-[acyl-carrier-protein] dehydratase: KR52_05495.
12) trans-Oct-2-enoyl-[acp] <=> Octanoyl-[acp]. Octanoyl-[acp] + NAD+ <=> trans-Oct-2-enoyl-[acp] + NADH + H+ (R04958, EC 1.3.1.9). Catalysed by enoyl-[acyl-carrier protein] reductase I: KR52_01375. Alternatively: Octanoyl-[acp] + NADP+ <=> trans-Oct-2-enoyl-[acp] + NADPH + H+ (R04959, EC 1.3.1.10). Catalysed by enoyl-[acyl-carrier protein] reductase I: KR52_01375.
13) Octanoyl-[acp] + Malonyl-[acyl-carrier protein] <=> 3-Oxodecanoyl-[acp]. Octanoyl-[acp] + Malonyl-[acyl-carrier protein] <=> 3-Oxodecanoyl-[acp] + CO2 + Acyl-carrier protein (R04960, EC 2.3.1.179). Catalysed by 3-oxoacyl-[acyl-carrier-protein] synthase II: KR52_01825, KR52_05015.
14) 3-Oxodecanoyl-[acp] <=> (3R)-3-Hydroxydecanoyl-[acyl-carrier protein]. (3R)-3-Hydroxydecanoyl-[acyl-carrier protein] + NADP+ <=> 3-Oxodecanoyl-[acp] + NADPH (R04534, EC 1.1.1.100). Catalysed by 3-oxoacyl-[acyl-carrier protein] reductase: KR52_13910.
15) (3R)-3-Hydroxydecanoyl-[acyl-carrier protein] <=> trans-Dec-2-enoyl-[acp]. (3R)-3-Hydroxydecanoyl-[acyl-carrier protein] <=> trans-Dec-2-enoyl-[acp] + H2O (R04535, EC 4.2.1.59). Catalysed by 3-hydroxyacyl-[acyl-carrier-protein] dehydratase: KR52_05495.
16) trans-Dec-2-enoyl-[acp] <=> Decanoyl-[acp]. Decanoyl-[acp] + NAD+ <=> trans-Dec-2-enoyl-[acp] + NADH + H+ (R04961, EC 1.3.1.9). Catalysed by enoyl-[acyl-carrier protein] reductase I: KR52_01375. Alternatively: Decanoyl-[acp] + NADP+ <=> trans-Dec-2-enoyl-[acp] + NADPH + H+ (R04962, EC 1.3.1.10). Catalysed by enoyl-[acyl-carrier protein] reductase I: KR52_01375.
17) Decanoyl-[acp] + Malonyl-[acyl-carrier protein] <=> 3-Oxododecanoyl-[acp]. Decanoyl-[acp] + Malonyl-[acyl-carrier protein] <=> 3-Oxododecanoyl-[acp] + CO2 + Acyl-carrier protein (R04963, EC 2.3.1.179). Catalysed by 3-oxoacyl-[acyl-carrier-protein] synthase II: KR52_01825, KR52_05015.
18) 3-Oxododecanoyl-[acp] <=> (3R)-3-Hydroxydodecanoyl-[acyl-carrier protein]. (3R)-3-Hydroxydodecanoyl-[acyl-carrier protein] + NADP+ <=> 3-Oxododecanoyl-[acp] + NADPH + H+ (R04964, EC 1.1.1.100). Catalysed by 3-oxoacyl-[acyl-carrier protein] reductase: KR52_13910.
19) (3R)-3-Hydroxydodecanoyl-[acyl-carrier protein] <=> trans-Dodec-2-enoyl-[acp]. (3R)-3-Hydroxydodecanoyl-[acyl-carrier protein] <=> trans-Dodec-2-enoyl-[acp] + H2O (R04965, EC 4.2.1.59). Catalysed by 3-hydroxyacyl-[acyl-carrier-protein] dehydratase: KR52_05495.
20) trans-Dodec-2-enoyl-[acp] <=> Dodecanoyl-[acyl-carrier protein]. Dodecanoyl-[acyl-carrier protein] + NAD+ <=> trans-Dodec-2-enoyl-[acp] + NADH + H+ (R04724, EC 1.3.1.9). Catalysed by enoyl-[acyl-carrier protein] reductase I: KR52_01375. Alternatively: Dodecanoyl-[acyl-carrier protein] + NADP+ <=> trans-Dodec-2-enoyl-[acp] + NADPH + H+ (R04725, EC 1.3.1.10). Catalysed by enoyl-[acyl-carrier protein] reductase I: KR52_01375.
21) Dodecanoyl-[acyl-carrier protein] + Malonyl-[acyl-carrier protein] <=> 3-Oxotetradecanoyl-[acp]. Dodecanoyl-[acyl-carrier protein] + Malonyl-[acyl-carrier protein] <=> 3-Oxotetradecanoyl-[acp] + CO2 + Acyl-carrier protein (R04726, EC 2.3.1.179). Catalysed by 3-oxoacyl-[acyl-carrier-protein] synthase II: KR52_01825, KR52_05015.
22) 3-Oxotetradecanoyl-[acp] <=> (3R)-3-Hydroxytetradecanoyl-[acyl-carrier protein]. (3R)-3-Hydroxytetradecanoyl-[acyl-carrier protein] + NADP+ <=> 3-Oxotetradecanoyl-[acp] + NADPH + H+ (R04566, EC 1.1.1.100). Catalysed by 3-oxoacyl-[acyl-carrier protein] reductase: KR52_13910.
23) (3R)-3-Hydroxytetradecanoyl-[acyl-carrier protein] <=> trans-Tetradec-2-enoyl-[acp]. (3R)-3-Hydroxytetradecanoyl-[acyl-carrier protein] <=> trans-Tetradec-2-enoyl-[acp] + H2O (R04568, EC 4.2.1.59). Catalysed by 3-hydroxyacyl-[acyl-carrier-protein] dehydratase: KR52_05495.
24) trans-Tetradec-2-enoyl-[acp] <=> Tetradecanoyl-[acp]. Tetradecanoyl-[acp] + NAD+ <=> trans-Tetradec-2-enoyl-[acp] + NADH + H+ (R04966, EC 1.3.1.9). Catalysed by enoyl-[acyl-carrier protein] reductase I: KR52_01375. Alternatively: Tetradecanoyl-[acp] + NADP+ <=> trans-Tetradec-2-enoyl-[acp] + NADPH + H+ (R04967, EC 1.3.1.10). Catalysed by enoyl-[acyl-carrier protein] reductase I: KR52_01375.
25) Tetradecanoyl-[acp] + Malonyl-[acyl-carrier protein] <=> 3-Oxohexadecanoyl-[acp]. Tetradecanoyl-[acp] + Malonyl-[acyl-carrier protein] <=> 3-Oxohexadecanoyl-[acp] + CO2 + Acyl-carrier protein (R04968, EC 2.3.1.179). Catalysed by 3-oxoacyl-[acyl-carrier-protein] synthase II: KR52_01825, KR52_05015.
26) 3-Oxohexadecanoyl-[acp] <=> (3R)-3-Hydroxypalmitoyl-[acyl-carrier protein]. (3R)-3-Hydroxypalmitoyl-[acyl-carrier protein] + NADP+ <=> 3-Oxohexadecanoyl-[acp] + NADPH + H+ (R04543, EC 1.1.1.100). Catalysed by 3-oxoacyl-[acyl-carrier protein] reductase: KR52_13910.
27) (3R)-3-Hydroxypalmitoyl-[acyl-carrier protein] <=> trans-Hexadec-2-enoyl-[acp]. (3R)-3-Hydroxypalmitoyl-[acyl-carrier protein] <=> trans-Hexadec-2-enoyl-[acp] + H2O (R04544, EC 4.2.1.59). Catalysed by 3-hydroxyacyl-[acyl-carrier-protein] dehydratase: KR52_05495.
28) trans-Hexadec-2-enoyl-[acp] <=> Hexadecanoyl-[acp]. Hexadecanoyl-[acp] + NAD+ <=> trans-Hexadec-2-enoyl-[acp] + NADH + H+ (R04969, EC 1.3.1.9). Catalysed by enoyl-[acyl-carrier protein] reductase I: KR52_01375. Alternatively: Hexadecanoyl-[acp] + NADP+ <=> trans-Hexadec-2-enoyl-[acp] + NADPH + H+ (R04970, EC 1.3.1.10). Catalysed by enoyl-[acyl-carrier protein] reductase I: KR52_01375.

Reaction sequence 2
1) CO2 + D-Ribulose 1,5-bisphosphate <=> 3-Phospho-D-glycerate. D-Ribulose 1,5-bisphosphate + CO2 + H2O <=> 2 3-Phospho-D-glycerate (R00024, EC 4.1.1.39). Catalysed by ribulose-bisphosphate carboxylase large chain: rbcL (KR52_13200); ribulose-bisphosphate carboxylase small chain: KR52_13195.
2) 3-Phospho-D-glycerate <=> 3-Phospho-D-glyceroyl phosphate. ATP + 3-Phospho-D-glycerate <=> ADP + 3-Phospho-D-glyceroyl phosphate (R01512, EC 2.7.2.3). Catalysed by phosphoglycerate kinase: pgk (KR52_03645).
3) 3-Phospho-D-glyceroyl phosphate <=> D-Glyceraldehyde 3-phosphate. D-Glyceraldehyde 3-phosphate + Orthophosphate + NAD+ <=> 3-Phospho-D-glyceroyl phosphate + NADH + H+ (R01061, EC 1.2.1.59). Catalysed by glyceraldehyde-3-phosphate dehydrogenase (NAD(P)+) (phosphorylating): gapA (KR52_02330). Alternatively: D-Glyceraldehyde 3-phosphate + Orthophosphate + NADP+ <=> 3-Phospho-D-glyceroyl phosphate + NADPH + H+ (R01063, EC 1.2.1.59). Catalysed by glyceraldehyde-3-phosphate dehydrogenase (NAD(P)+) (phosphorylating): gapA.
4) D-Glyceraldehyde 3-phosphate <=> Glycerone phosphate (R01015, EC 5.3.1.1). Catalysed by triosephosphate isomerase (TIM): KR52_07310.
5) D-Glyceraldehyde 3-phosphate + Glycerone phosphate <=> D-Fructose 1,6-bisphosphate. D-Fructose 1,6-bisphosphate <=> Glycerone phosphate + D-Glyceraldehyde 3-phosphate (R01068, EC 4.1.2.13). Catalysed by fructose-bisphosphate aldolase, class I: KR52_07050; fructose-bisphosphate aldolase, class II: KR52_07055.
6) D-Fructose 1,6-bisphosphate <=> D-Fructose 6-phosphate. D-Fructose 1,6-bisphosphate + H2O <=> D-Fructose 6-phosphate + Orthophosphate (R00762, EC 3.1.3.11). Catalysed by fructose-1,6-bisphosphatase II / sedoheptulose-1,7-bisphosphatase: glpX (KR52_10420).
7) D-Fructose 6-phosphate + D-Glyceraldehyde 3-phosphate <=> D-Erythrose 4-phosphate + D-Xylulose 5-phosphate (R01067, EC 2.2.1.1). Catalysed by transketolase: KR52_01830.
8) D-Erythrose 4-phosphate + Glycerone phosphate <=> Sedoheptulose 1,7-bisphosphate. Sedoheptulose 1,7-bisphosphate <=> Glycerone phosphate + D-Erythrose 4-phosphate (R01829, EC 4.1.2.13). Catalysed by fructose-bisphosphate aldolase, class I: KR52_07050; fructose-bisphosphate aldolase, class II: KR52_07055.
9) From the product of step 7: D-Erythrose 4-phosphate + D-Fructose 6-phosphate <=> Sedoheptulose 7-phosphate + D-Glyceraldehyde 3-phosphate. Sedoheptulose 7-phosphate + D-Glyceraldehyde 3-phosphate <=> D-Erythrose 4-phosphate + D-Fructose 6-phosphate (R08575, EC 2.2.1.2). Catalysed by transaldolase: KR52_13420.
10) From the product of step 8: Sedoheptulose 1,7-bisphosphate <=> Sedoheptulose 7-phosphate. Sedoheptulose 1,7-bisphosphate + H2O <=> Sedoheptulose 7-phosphate + Orthophosphate (R01845, EC 3.1.3.11, 3.1.3.37). Catalysed by fructose-1,6-bisphosphatase II / sedoheptulose-1,7-bisphosphatase: glpX.
11) Sedoheptulose 7-phosphate + D-Glyceraldehyde 3-phosphate <=> D-Ribose 5-phosphate + D-Xylulose 5-phosphate (R01641, EC 2.2.1.1). Catalysed by transketolase: KR52_01830.
12) D-Ribose 5-phosphate <=> D-Ribulose 5-phosphate (R01056, EC 5.3.1.6). Catalysed by ribose 5-phosphate isomerase A: KR52_05880.
13) From the product of step 11: D-Xylulose 5-phosphate <=> D-Ribulose 5-phosphate. D-Ribulose 5-phosphate <=> D-Xylulose 5-phosphate (R01529, EC 5.1.3.1). Catalysed by ribulose-phosphate 3-epimerase: KR52_10425.
14) D-Ribulose 5-phosphate <=> D-Ribulose 1,5-bisphosphate. ATP + D-Ribulose 5-phosphate <=> ADP + D-Ribulose 1,5-bisphosphate (R01523, EC 2.7.1.19). Catalysed by phosphoribulokinase: KR52_07020.

Reaction sequence 3
1) 5-Phospho-alpha-D-ribose 1-diphosphate + L-Glutamine <=> 5-Phosphoribosylamine. 5-Phosphoribosylamine + Diphosphate + L-Glutamate <=> L-Glutamine + 5-Phospho-alpha-D-ribose 1-diphosphate + H2O (R01072, EC 2.4.2.14). Catalysed by amidophosphoribosyltransferase: KR52_02450.
2) 5-Phosphoribosylamine <=> 5'-Phosphoribosylglycinamide. ATP + 5-Phosphoribosylamine + Glycine <=> ADP + Orthophosphate + 5'-Phosphoribosylglycinamide (R04144, EC 6.3.4.13). Catalysed by phosphoribosylamine---glycine ligase: KR52_05470.
3) 5'-Phosphoribosylglycinamide <=> 5'-Phosphoribosyl-N-formylglycinamide. 10-Formyltetrahydrofolate + 5'-Phosphoribosylglycinamide <=> Tetrahydrofolate + 5'-Phosphoribosyl-N-formylglycinamide (R04325, EC 2.1.2.2). Catalysed by phosphoribosylglycinamide formyltransferase 1: KR52_09555. Alternatively: Formate + ATP + 5'-Phosphoribosylglycinamide <=> ADP + Orthophosphate + 5'-Phosphoribosyl-N-formylglycinamide (R06974, EC 6.3.1.21). Catalysed by phosphoribosylglycinamide formyltransferase 2: purT (KR52_02505).
4) 5'-Phosphoribosyl-N-formylglycinamide <=> 2-(Formamido)-N1-(5'-phosphoribosyl)acetamidine. ATP + 5'-Phosphoribosyl-N-formylglycinamide + L-Glutamine + H2O <=> ADP + Orthophosphate + 2-(Formamido)-N1-(5'-phosphoribosyl)acetamidine + L-Glutamate (R04463, EC 6.3.5.3). Catalysed by phosphoribosylformylglycinamidine synthase subunit PurS: KR52_07075; phosphoribosylformylglycinamidine synthase subunit PurQ / glutaminase: KR52_07070; phosphoribosylformylglycinamidine synthase subunit PurL: KR52_02455.
5) 2-(Formamido)-N1-(5'-phosphoribosyl)acetamidine <=> Aminoimidazole ribotide. ATP + 2-(Formamido)-N1-(5'-phosphoribosyl)acetamidine <=> ADP + Orthophosphate + Aminoimidazole ribotide (R04208, EC 6.3.3.1). Catalysed by phosphoribosylformylglycinamidine cyclo-ligase: KR52_00350.
6) Aminoimidazole ribotide <=> 5-Carboxyamino-1-(5-phospho-D-ribosyl)imidazole. ATP + Aminoimidazole ribotide + HCO3- <=> ADP + Orthophosphate + 5-Carboxyamino-1-(5-phospho-D-ribosyl)imidazole (R07404, EC 6.3.4.18). Catalysed by 5-(carboxyamino)imidazole ribonucleotide synthase: KR52_09180.
7) 5-Carboxyamino-1-(5-phospho-D-ribosyl)imidazole <=> 1-(5-Phospho-D-ribosyl)-5-amino-4-imidazolecarboxylate (R07405, EC 5.4.99.18). Catalysed by 5-(carboxyamino)imidazole ribonucleotide mutase: KR52_03970.
8) 1-(5-Phospho-D-ribosyl)-5-amino-4-imidazolecarboxylate <=> 1-(5'-Phosphoribosyl)-5-amino-4-(N-succinocarboxamide)-imidazole. ATP + 1-(5-Phospho-D-ribosyl)-5-amino-4-imidazolecarboxylate + L-Aspartate <=> ADP + Orthophosphate + 1-(5'-Phosphoribosyl)-5-amino-4-(N-succinocarboxamide)-imidazole (R04591, EC 6.3.2.6). Catalysed by phosphoribosylaminoimidazole-succinocarboxamide synthase: KR52_05480.
9) 1-(5'-Phosphoribosyl)-5-amino-4-(N-succinocarboxamide)-imidazole <=> 1-(5'-Phosphoribosyl)-5-amino-4-imidazolecarboxamide. 1-(5'-Phosphoribosyl)-5-amino-4-(N-succinocarboxamide)-imidazole <=> Fumarate + 1-(5'-Phosphoribosyl)-5-amino-4-imidazolecarboxamide (R04559, EC 4.3.2.2). Catalysed by adenylosuccinate lyase: KR52_05035.
10) 1-(5'-Phosphoribosyl)-5-amino-4-imidazolecarboxamide <=> 1-(5'-Phosphoribosyl)-5-formamido-4-imidazolecarboxamide. 10-Formyltetrahydrofolate + 1-(5'-Phosphoribosyl)-5-amino-4-imidazolecarboxamide <=> Tetrahydrofolate + 1-(5'-Phosphoribosyl)-5-formamido-4-imidazolecarboxamide (R04560, EC 2.1.2.3). Catalysed by phosphoribosylaminoimidazolecarboxamide formyltransferase / IMP cyclohydrolase: KR52_01270.
11) 1-(5'-Phosphoribosyl)-5-formamido-4-imidazolecarboxamide <=> IMP. IMP + H2O <=> 1-(5'-Phosphoribosyl)-5-formamido-4-imidazolecarboxamide (R01127, EC 3.5.4.10). Catalysed by phosphoribosylaminoimidazolecarboxamide formyltransferase / IMP cyclohydrolase: KR52_01270.

Reaction sequence 4
1) beta-D-Glucose 6-phosphate <=> D-Glucono-1,5-lactone 6-phosphate. beta-D-Glucose 6-phosphate + NADP+ <=> D-Glucono-1,5-lactone 6-phosphate + NADPH + H+ (R02736, EC 1.1.1.363, 1.1.1.49). Catalysed by glucose-6-phosphate 1-dehydrogenase: KR52_06700. Alternatively: beta-D-Glucose 6-phosphate + NAD+ <=> D-Glucono-1,5-lactone 6-phosphate + NADH + H+ (R10907, EC 1.1.1.363). Catalysed by glucose-6-phosphate 1-dehydrogenase: KR52_06700.
2) D-Glucono-1,5-lactone 6-phosphate <=> 6-Phospho-D-gluconate. D-Glucono-1,5-lactone 6-phosphate + H2O <=> 6-Phospho-D-gluconate (R02035, EC 3.1.1.31). Catalysed by 6-phosphogluconolactonase: KR52_10400.
3) 6-Phospho-D-gluconate <=> D-Ribulose 5-phosphate. 6-Phospho-D-gluconate + NADP+ <=> D-Ribulose 5-phosphate + CO2 + NADPH + H+ (R01528, EC 1.1.1.44). Catalysed by 6-phosphogluconate dehydrogenase: KR52_10405. Alternatively: 6-Phospho-D-gluconate + NAD+ <=> D-Ribulose 5-phosphate + CO2 + NADH + H+ (R10221, EC 1.1.1.343). Catalysed by 6-phosphogluconate dehydrogenase: KR52_10405.
4) D-Ribulose 5-phosphate <=> D-Xylulose 5-phosphate. Reaction R01529 (KR52_10425), as in step 13 of reaction sequence 2.
5) From the product of step 3: D-Ribulose 5-phosphate <=> D-Ribose 5-phosphate. Reaction R01056 (KR52_05880), as in step 12 of reaction sequence 2.
6) D-Ribose 5-phosphate + D-Xylulose 5-phosphate <=> Sedoheptulose 7-phosphate + D-Glyceraldehyde 3-phosphate. Reaction R01641 (KR52_01830), as in step 11 of reaction sequence 2.
7) Sedoheptulose 7-phosphate + D-Glyceraldehyde 3-phosphate <=> D-Erythrose 4-phosphate + D-Fructose 6-phosphate. Reaction R08575 (KR52_13420), as in step 9 of reaction sequence 2.
8) D-Erythrose 4-phosphate + D-Xylulose 5-phosphate <=> D-Fructose 6-phosphate + D-Glyceraldehyde 3-phosphate. Reaction R01067 (KR52_01830), as in step 7 of reaction sequence 2.
9) D-Fructose 6-phosphate <=> alpha-D-Glucose 6-phosphate. alpha-D-Glucose 6-phosphate <=> D-Fructose 6-phosphate (R13199, EC 5.3.1.9). Catalysed by glucose-6-phosphate isomerase: pgi (KR52_09590).
10) alpha-D-Glucose 6-phosphate <=> beta-D-Glucose 6-phosphate (R02739, EC 5.3.1.9). Catalysed by glucose-6-phosphate isomerase: pgi.

Reaction sequence 5
1) Pyruvate <=> (S)-2-Acetolactate. (S)-2-Acetolactate + CO2 <=> 2 Pyruvate (R00226, EC 2.2.1.6). Catalysed by acetolactate synthase I/II/III large subunit: KR52_13345; acetolactate synthase I/III small subunit: KR52_06320.
2) (S)-2-Acetolactate <=> 3-Hydroxy-3-methyl-2-oxobutanoic acid (R05071, EC 1.1.1.86). Catalysed by ketol-acid reductoisomerase: KR52_12745.
3) 3-Hydroxy-3-methyl-2-oxobutanoic acid => (R)-2,3-Dihydroxy-3-methylbutanoate. (R)-2,3-Dihydroxy-3-methylbutanoate + NADP+ <=> 3-Hydroxy-3-methyl-2-oxobutanoic acid + NADPH + H+ (R04440, EC 1.1.1.86). Catalysed by ketol-acid reductoisomerase: KR52_12745.
* Alternative to steps 2-3: (S)-2-Acetolactate => (R)-2,3-Dihydroxy-3-methylbutanoate. (R)-2,3-Dihydroxy-3-methylbutanoate + NADP+ <=> (S)-2-Acetolactate + NADPH + H+ (R04439, EC 1.1.1.86). Catalysed by ketol-acid reductoisomerase: KR52_12745.
4) (R)-2,3-Dihydroxy-3-methylbutanoate <=> 3-Methyl-2-oxobutanoic acid. (R)-2,3-Dihydroxy-3-methylbutanoate <=> 3-Methyl-2-oxobutanoic acid + H2O (R04441, EC 4.2.1.9). Catalysed by dihydroxy-acid dehydratase: KR52_10385.
5) 3-Methyl-2-oxobutanoic acid <=> L-Valine. L-Valine + 2-Oxoglutarate <=> 3-Methyl-2-oxobutanoic acid + L-Glutamate (R01214, EC 2.6.1.42). Catalysed by branched-chain amino acid aminotransferase: KR52_09710.
6) New starting compound: 2-Oxobutanoate <=> (S)-2-Aceto-2-hydroxybutanoate. Pyruvate + 2-Oxobutanoate <=> (S)-2-Aceto-2-hydroxybutanoate + CO2 (R08648, EC 2.2.1.6). Catalysed by acetolactate synthase I/II/III large subunit: KR52_13345; acetolactate synthase I/III small subunit: KR52_06320.
7) (S)-2-Aceto-2-hydroxybutanoate <=> (R)-3-Hydroxy-3-methyl-2-oxopentanoate (R05069, EC 1.1.1.86). Catalysed by ketol-acid reductoisomerase: KR52_12745.
8) (R)-3-Hydroxy-3-methyl-2-oxopentanoate => (R)-2,3-Dihydroxy-3-methylpentanoate. (R)-2,3-Dihydroxy-3-methylpentanoate + NADP+ <=> (R)-3-Hydroxy-3-methyl-2-oxopentanoate + NADPH + H+ (R05068, EC 1.1.1.86). Catalysed by ketol-acid reductoisomerase: KR52_12745.
9) (R)-2,3-Dihydroxy-3-methylpentanoate <=> (S)-3-Methyl-2-oxopentanoic acid. (R)-2,3-Dihydroxy-3-methylpentanoate <=> (S)-3-Methyl-2-oxopentanoic acid + H2O (R05070, EC 4.2.1.9). Catalysed by dihydroxy-acid dehydratase: KR52_10385.
10) (S)-3-Methyl-2-oxopentanoic acid <=> L-Isoleucine. L-Isoleucine + 2-Oxoglutarate <=> (S)-3-Methyl-2-oxopentanoic acid + L-Glutamate (R02199, EC 2.6.1.42). Catalysed by branched-chain amino acid aminotransferase: KR52_09710.

Reaction sequence 6 (genes listed for only part of it)
1) Geranylgeranyl diphosphate <=> Prephytoene diphosphate. 2 Geranylgeranyl diphosphate <=> Diphosphate + Prephytoene diphosphate (R02065, EC 2.5.1.32). Catalysed by 15-cis-phytoene synthase: KR52_04120.
2) Prephytoene diphosphate <=> 15-cis-Phytoene. Prephytoene diphosphate <=> Diphosphate + 15-cis-Phytoene (R04218, EC 2.5.1.32). Catalysed by 15-cis-phytoene synthase: KR52_04120.
3) 15-cis-Phytoene <=> 15,9'-dicis-Phytofluene. 15-cis-Phytoene + Plastoquinone <=> 15,9'-dicis-Phytofluene + Plastoquinol (R09653, EC 1.3.5.5). Catalysed by 15-cis-phytoene desaturase: KR52_04115.
4) 15,9'-dicis-Phytofluene <=> 9,15,9'-tricis-zeta-Carotene. 15,9'-dicis-Phytofluene + Plastoquinone <=> 9,15,9'-tricis-zeta-Carotene + Plastoquinol (R09654, EC 1.3.5.5). Catalysed by 15-cis-phytoene desaturase: KR52_04115.
5) 9,15,9'-tricis-zeta-Carotene <=> 9,9'-dicis-zeta-Carotene (R09655, EC 5.2.1.12). Catalysed by zeta-carotene isomerase: KR52_04095.
6) 9,9'-dicis-zeta-Carotene <=> 7,9,9'-tricis-Neurosporene. 9,9'-dicis-zeta-Carotene + Quinone <=> 7,9,9'-tricis-Neurosporene + Hydroquinone (R09656, EC 1.3.5.6). Catalysed by zeta-carotene desaturase: KR52_04330.
7) 7,9,9'-tricis-Neurosporene <=> 7,9,7',9'-tetracis-Lycopene. 7,9,9'-tricis-Neurosporene + Quinone <=> 7,9,7',9'-tetracis-Lycopene + Hydroquinone (R09658, EC 1.3.5.6). Catalysed by zeta-carotene desaturase: KR52_04330.
8) 7,9,7',9'-tetracis-Lycopene <=> Lycopene (R07512, EC 5.2.1.13). Catalysed by prolycopene isomerase: KR52_07875.
9) From the product of step 2: 15-cis-Phytoene <=> all-trans-Phytofluene. Reaction R09692. No gene is listed for this step.
10) all-trans-Phytofluene <=> all-trans-zeta-Carotene. all-trans-Phytofluene + Acceptor <=> all-trans-zeta-Carotene + Reduced acceptor (R04787, EC 1.3.5.5). Catalysed by 15-cis-phytoene desaturase: KR52_04115.
11) all-trans-zeta-Carotene <=> all-trans-Neurosporene. all-trans-zeta-Carotene + Reduced acceptor + Oxygen <=> all-trans-Neurosporene + 2 H2O + Acceptor (R04798, EC 1.3.5.6). Catalysed by zeta-carotene desaturase: KR52_04330.
12) all-trans-Neurosporene <=> Lycopene. all-trans-Neurosporene + Reduced acceptor + Oxygen <=> Lycopene + Acceptor + 2 H2O (R04800, EC 1.3.5.6). Catalysed by zeta-carotene desaturase: KR52_04330.

Reaction sequence 7
1) L-Glutamate <=> L-Glutamyl-tRNA(Glu). tRNA(Glu) + L-Glutamate + ATP <=> L-Glutamyl-tRNA(Glu) + Diphosphate + AMP (R05578, EC 6.1.1.17). Catalysed by glutamyl-tRNA synthetase: KR52_05620, KR52_13775.
2) L-Glutamyl-tRNA(Glu) <=> (S)-4-Amino-5-oxopentanoate. L-Glutamyl-tRNA(Glu) + NADPH + H+ <=> (S)-4-Amino-5-oxopentanoate + tRNA(Glu) + NADP+ (R04109, EC 1.2.1.70). Catalysed by glutamyl-tRNA reductase: KR52_10415.
3) (S)-4-Amino-5-oxopentanoate <=> 5-Aminolevulinate. 5-Aminolevulinate <=> (S)-4-Amino-5-oxopentanoate (R02272, EC 5.4.3.8). Catalysed by glutamate-1-semialdehyde 2,1-aminomutase: KR52_13680.
4) 5-Aminolevulinate <=> Porphobilinogen. 2 5-Aminolevulinate <=> Porphobilinogen + 2 H2O (R00036, EC 4.2.1.24). Catalysed by porphobilinogen synthase: KR52_14380.
5) Porphobilinogen <=> Hydroxymethylbilane. 4 Porphobilinogen + H2O <=> Hydroxymethylbilane + 4 Ammonia (R00084, EC 2.5.1.61). Catalysed by hydroxymethylbilane synthase: KR52_13555.
6) Hydroxymethylbilane <=> Uroporphyrinogen III. Hydroxymethylbilane <=> Uroporphyrinogen III + H2O (R03165, EC 4.2.1.75). Catalysed by uroporphyrinogen-III synthase: KR52_04345.
7) Uroporphyrinogen III <=> Coproporphyrinogen III. Uroporphyrinogen III <=> Coproporphyrinogen III + 4 CO2 (R03197, EC 4.1.1.37). Catalysed by uroporphyrinogen decarboxylase: KR52_11955.
8) Coproporphyrinogen III <=> Protoporphyrinogen IX. Coproporphyrinogen III + Oxygen <=> Protoporphyrinogen IX + 2 CO2 + 2 H2O (R03220, EC 1.3.3.3). Catalysed by coproporphyrinogen III oxidase: KR52_00410.
9) Protoporphyrinogen IX <=> Protoporphyrin. Protoporphyrinogen IX + 3 Acceptor <=> Protoporphyrin + 3 Reduced acceptor (R12605, EC 1.3.99.-). Catalysed by protoporphyrinogen IX oxidase: KR52_09690.
10) Protoporphyrin <=> Heme. Protoporphyrin + Fe2+ <=> Heme + 2 H+ (R00310, EC 4.98.1.1). Catalysed by protoporphyrin/coproporphyrin ferrochelatase: KR52_13350.

Reaction sequence 8
1) Malonyl-[acyl-carrier protein] <=> Malonyl-[acp] methyl ester. S-Adenosyl-L-methionine + Malonyl-[acyl-carrier protein] <=> S-Adenosyl-L-homocysteine + Malonyl-[acp] methyl ester (R09543, EC 2.1.1.197). Catalysed by malonyl-CoA O-methyltransferase: KR52_05995.
2) Malonyl-[acp] methyl ester <=> 3-Ketoglutaryl-[acp] methyl ester. Malonyl-[acp] methyl ester + Malonyl-[acyl-carrier protein] <=> 3-Ketoglutaryl-[acp] methyl ester + CO2 + Acyl-carrier protein (R10115, EC 2.3.1.179). Catalysed by 3-oxoacyl-[acyl-carrier-protein] synthase II: KR52_01825, KR52_05015.
3) 3-Ketoglutaryl-[acp] methyl ester <=> 3-Hydroxyglutaryl-[acp] methyl ester. 3-Ketoglutaryl-[acp] methyl ester + NADPH + H+ <=> 3-Hydroxyglutaryl-[acp] methyl ester + NADP+ (R10116, EC 1.1.1.100). Catalysed by 3-oxoacyl-[acyl-carrier protein] reductase: KR52_13910.
4) 3-Hydroxyglutaryl-[acp] methyl ester <=> Enoylglutaryl-[acp] methyl ester. 3-Hydroxyglutaryl-[acp] methyl ester <=> Enoylglutaryl-[acp] methyl ester + H2O (R10117, EC 4.2.1.59). Catalysed by 3-hydroxyacyl-[acyl-carrier-protein] dehydratase: KR52_05495.
5) Enoylglutaryl-[acp] methyl ester <=> Glutaryl-[acp] methyl ester. Enoylglutaryl-[acp] methyl ester + NADPH + H+ <=> Glutaryl-[acp] methyl ester + NADP+ (R10118, EC 1.3.1.10). Catalysed by enoyl-[acyl-carrier protein] reductase I: KR52_01375.
6) Glutaryl-[acp] methyl ester <=> 3-Ketopimeloyl-[acp] methyl ester. Glutaryl-[acp] methyl ester + Malonyl-[acyl-carrier protein] <=> 3-Ketopimeloyl-[acp] methyl ester + CO2 + Acyl-carrier protein (R10119, EC 2.3.1.179). Catalysed by 3-oxoacyl-[acyl-carrier-protein] synthase II: KR52_01825, KR52_05015.
7) 3-Ketopimeloyl-[acp] methyl ester <=> 3-Hydroxypimeloyl-[acp] methyl ester. 3-Ketopimeloyl-[acp] methyl ester + NADPH + H+ <=> 3-Hydroxypimeloyl-[acp] methyl ester + NADP+ (R10120, EC 1.1.1.100). Catalysed by 3-oxoacyl-[acyl-carrier protein] reductase: KR52_13910.
8) 3-Hydroxypimeloyl-[acp] methyl ester <=> Enoylpimeloyl-[acp] methyl ester. 3-Hydroxypimeloyl-[acp] methyl ester <=> Enoylpimeloyl-[acp] methyl ester + H2O (R10121, EC 4.2.1.59). Catalysed by 3-hydroxyacyl-[acyl-carrier-protein] dehydratase: KR52_05495.
9) Enoylpimeloyl-[acp] methyl ester <=> Pimeloyl-[acyl-carrier protein] methyl ester. Enoylpimeloyl-[acp] methyl ester + NADPH + H+ <=> Pimeloyl-[acyl-carrier protein] methyl ester + NADP+ (R10122, EC 1.3.1.10). Catalysed by enoyl-[acyl-carrier protein] reductase I: KR52_01375.
10) Pimeloyl-[acyl-carrier protein] methyl ester <=> Pimeloyl-[acyl-carrier protein]. Pimeloyl-[acyl-carrier protein] methyl ester + H2O <=> Pimeloyl-[acyl-carrier protein] + Methanol (R09725, EC 3.1.1.85). Catalysed by pimeloyl-[acyl-carrier protein] methyl ester esterase: KR52_06000.

Reaction sequence 9
1) L-Aspartate <=> 4-Phospho-L-aspartate. ATP + L-Aspartate <=> ADP + 4-Phospho-L-aspartate (R00480, EC 2.7.2.4). Catalysed by aspartate kinase: KR52_02120.
2) 4-Phospho-L-aspartate <=> L-Aspartate 4-semialdehyde. L-Aspartate 4-semialdehyde + Orthophosphate + NADP+ <=> 4-Phospho-L-aspartate + NADPH + H+ (R02291, EC 1.2.1.11). Catalysed by aspartate-semialdehyde dehydrogenase: KR52_02140.
3) L-Aspartate 4-semialdehyde <=> (2S,4S)-4-Hydroxy-2,3,4,5-tetrahydrodipicolinate. L-Aspartate 4-semialdehyde + Pyruvate <=> (2S,4S)-4-Hydroxy-2,3,4,5-tetrahydrodipicolinate + H2O (R10147, EC 4.3.3.7). Catalysed by 4-hydroxy-tetrahydrodipicolinate synthase: KR52_02135.
4) (2S,4S)-4-Hydroxy-2,3,4,5-tetrahydrodipicolinate <=> 2,3,4,5-Tetrahydrodipicolinate. 2,3,4,5-Tetrahydrodipicolinate + NAD+ + H2O <=> (2S,4S)-4-Hydroxy-2,3,4,5-tetrahydrodipicolinate + NADH + H+ (R04198, EC 1.17.1.8). Catalysed by 4-hydroxy-tetrahydrodipicolinate reductase: KR52_07195. Alternatively: 2,3,4,5-Tetrahydrodipicolinate + NADP+ + H2O <=> (2S,4S)-4-Hydroxy-2,3,4,5-tetrahydrodipicolinate + NADPH + H+ (R04199, EC 1.17.1.8). Catalysed by 4-hydroxy-tetrahydrodipicolinate reductase: KR52_07195.
5) 2,3,4,5-Tetrahydrodipicolinate <=> LL-2,6-Diaminoheptanedioate. LL-2,6-Diaminoheptanedioate + 2-Oxoglutarate <=> 2,3,4,5-Tetrahydrodipicolinate + L-Glutamate + H2O (R07613, EC 2.6.1.83). Catalysed by LL-diaminopimelate aminotransferase: KR52_00880.
6) LL-2,6-Diaminoheptanedioate <=> meso-2,6-Diaminoheptanedioate (R02735, EC 5.1.1.7). Catalysed by diaminopimelate epimerase: KR52_09635.
7) meso-2,6-Diaminoheptanedioate <=> L-Lysine. meso-2,6-Diaminoheptanedioate <=> L-Lysine + CO2 (R00451, EC 4.1.1.20). Catalysed by diaminopimelate decarboxylase: KR52_08075.

Reaction sequence 10
1) GTP <=> Formamidopyrimidine nucleoside triphosphate. GTP + H2O <=> Formamidopyrimidine nucleoside triphosphate (R00428, EC 3.5.4.16). Catalysed by GTP cyclohydrolase IA: KR52_13280.
2) Formamidopyrimidine nucleoside triphosphate <=> 2,5-Diaminopyrimidine nucleoside triphosphate. Formamidopyrimidine nucleoside triphosphate + H2O <=> 2,5-Diaminopyrimidine nucleoside triphosphate + Formate (R05046, EC 3.5.4.16). Catalysed by GTP cyclohydrolase IA: KR52_13280.
3) 2,5-Diaminopyrimidine nucleoside triphosphate <=> 2,5-Diamino-6-(5'-triphosphoryl-3',4'-trihydroxy-2'-oxopentyl)-amino-4-oxopyrimidine (R05048, EC 3.5.4.16). Catalysed by GTP cyclohydrolase IA: KR52_13280.

This pathway is Metabolic pathways - Synechococcus sp. KORDI-52.
KEGG pathway synd01100
Class: Pathway map
